# Microbial metabolism in diverse environments - Burkholderia pseudomallei 1026b (part 3 of 3)
KEGG pathway bpz01120
Organism: Burkholderia pseudomallei 1026b (Prokaryotes > Bacteria > Betaproteobacteria > Burkholderia)
Genes are placed on KEGG's reference pathway by orthology. The organism may not use every step.
Only part of this genome's gene assignments is listed here.

Further reactions:
* beta-D-Glucose <=> beta-D-Glucose 6-phosphate. ATP + beta-D-Glucose <=> ADP + beta-D-Glucose 6-phosphate (R01600, EC 2.7.1.2). Catalysed by glucokinase: glk (BP1026B_I0707).
* alpha-D-Glucose <=> alpha-D-Glucose 6-phosphate. ATP + alpha-D-Glucose <=> ADP + alpha-D-Glucose 6-phosphate (R01786, EC 2.7.1.2). Catalysed by glucokinase: glk.
* D-Glucose 1-phosphate <=> alpha-D-Glucose 6-phosphate (R00959, EC 5.4.2.2). Catalysed by phosphomannomutase / phosphoglucomutase: pgm (BP1026B_I0653).
* Butanal <=> Butanoyl-CoA. Butanal + CoA + NAD+ <=> Butanoyl-CoA + NADH + H+ (R01172, EC 1.2.1.10). Catalysed by acetaldehyde dehydrogenase: mhpF.
* Butanoyl-CoA <=> Crotonoyl-CoA. Butanoyl-CoA + NAD+ <=> Crotonoyl-CoA + NADH + H+ (R01171, EC 1.3.1.44). Catalysed by enoyl-[acyl-carrier protein] reductase / trans-2-enoyl-CoA reductase (NAD+): BP1026B_I1988.
* myo-Inositol <=> 2,4,6/3,5-Pentahydroxycyclohexanone. myo-Inositol + NAD+ <=> 2,4,6/3,5-Pentahydroxycyclohexanone + NADH + H+ (R01183, EC 1.1.1.18). Catalysed by myo-inositol 2-dehydrogenase / D-chiro-inositol 1-dehydrogenase: BP1026B_I1957, BP1026B_I1958.
* 2,4,6/3,5-Pentahydroxycyclohexanone <=> 3D-3,5/4-Trihydroxycyclohexane-1,2-dione. 2,4,6/3,5-Pentahydroxycyclohexanone <=> 3D-3,5/4-Trihydroxycyclohexane-1,2-dione + H2O (R02782, EC 4.2.1.44). Catalysed by inosose dehydratase: BP1026B_I1965.
* 3D-3,5/4-Trihydroxycyclohexane-1,2-dione <=> 5-Deoxy-D-glucuronate. 3D-3,5/4-Trihydroxycyclohexane-1,2-dione + H2O <=> 5-Deoxy-D-glucuronate (R08603, EC 3.7.1.22). Catalysed by 3D-(3,5/4)-trihydroxycyclohexane-1,2-dione acylhydrolase (decyclizing): BP1026B_I1964.
* 5-Deoxy-D-glucuronate <=> 2-Deoxy-5-keto-D-gluconic acid (R08503, EC 5.3.1.30). Catalysed by 5-deoxy-glucuronate isomerase: BP1026B_I1966.
* 2-Deoxy-5-keto-D-gluconic acid <=> 2-Deoxy-5-keto-D-gluconic acid 6-phosphate. 2-Deoxy-5-keto-D-gluconic acid + ATP <=> 2-Deoxy-5-keto-D-gluconic acid 6-phosphate + ADP (R05661, EC 2.7.1.92). Catalysed by 5-dehydro-2-deoxygluconokinase: BP1026B_I1963.
* Benzoyl phosphate <=> Benzoate. Benzoyl phosphate + H2O <=> Benzoate + Orthophosphate (R01421, EC 3.6.1.7). Catalysed by acylphosphatase: BP1026B_II2329.
* Cholesterol <=> Cholest-4-en-3-one. Cholesterol + Oxygen <=> Cholest-4-en-3-one + Hydrogen peroxide (R01459, EC 1.1.3.6). Catalysed by cholesterol oxidase: BP1026B_II2455.
* Pyridoxamine <=> Pyridoxal. Pyridoxamine + H2O + Oxygen <=> Pyridoxal + Ammonia + Hydrogen peroxide (R01710, EC 1.4.3.5). Catalysed by pyridoxamine 5'-phosphate oxidase: pdxH (BP1026B_I2694).
* Pyridoxine <=> Pyridoxal. Pyridoxine + Oxygen <=> Pyridoxal + Hydrogen peroxide (R01711, EC 1.4.3.5). Catalysed by pyridoxamine 5'-phosphate oxidase: pdxH.
* L-Homoserine <=> O-Phospho-L-homoserine. ATP + L-Homoserine <=> ADP + O-Phospho-L-homoserine (R01771, EC 2.7.1.39). Catalysed by homoserine kinase type II: thrB (BP1026B_II1909).
* O-Phospho-L-homoserine <=> L-Threonine. O-Phospho-L-homoserine + H2O <=> L-Threonine + Orthophosphate (R01466, EC 4.2.3.1). Catalysed by threonine synthase: thrC (BP1026B_I1412).
* L-Threonine <=> Glycine. L-Threonine <=> Glycine + Acetaldehyde (R00751, EC 4.1.2.48). Catalysed by threonine aldolase: BP1026B_I1667, ltaE (BP1026B_II0263).
* L-Homoserine <=> L-Aspartate 4-semialdehyde. L-Homoserine + NAD+ <=> L-Aspartate 4-semialdehyde + NADH + H+ (R01773, EC 1.1.1.3). Catalysed by homoserine dehydrogenase: hom (BP1026B_I1411).
* L-Homoserine <=> L-Aspartate 4-semialdehyde. L-Homoserine + NADP+ <=> L-Aspartate 4-semialdehyde + NADPH + H+ (R01775, EC 1.1.1.3). Catalysed by homoserine dehydrogenase: hom.
* L-Homoserine <=> O-Succinyl-L-homoserine. Succinyl-CoA + L-Homoserine <=> CoA + O-Succinyl-L-homoserine (R01777, EC 2.3.1.46). Catalysed by homoserine O-acetyltransferase/O-succinyltransferase: metX (BP1026B_I3318).
* Androsta-1,4-diene-3,17-dione <=> 9alpha-Hydroxyandrosta-1,4-diene-3,17-dione. Androsta-1,4-diene-3,17-dione + 2 Reduced ferredoxin + 2 H+ + Oxygen <=> 9alpha-Hydroxyandrosta-1,4-diene-3,17-dione + 2 Oxidized ferredoxin + H2O (R09860, EC 1.14.15.30). Catalysed by 3-ketosteroid 9alpha-monooxygenase subunit A: BP1026B_II1091.
* 2,4-Diketo-3-deoxy-L-fuconate <=> (S)-Lactate. 2,4-Diketo-3-deoxy-L-fuconate + H2O <=> (S)-Lactate + Pyruvate (R10691, EC 3.7.1.26). Catalysed by 2,4-didehydro-3-deoxy-L-rhamnonate hydrolase: BP1026B_II0871, BP1026B_II2288.
* D-Mannonate <=> D-Fructuronate. D-Mannonate + NAD+ <=> D-Fructuronate + NADH + H+ (R02454, EC 1.1.1.57). Catalysed by fructuronate reductase: BP1026B_II1566.
* (4R,7R)-4-Isopropenyl-7-methyl-2-oxo-oxepanone <=> (3R)-6-Hydroxy-3-isopropenyl-heptanoate. (4R,7R)-4-Isopropenyl-7-methyl-2-oxo-oxepanone + H2O <=> (3R)-6-Hydroxy-3-isopropenyl-heptanoate (R06390, EC 3.1.1.83). Catalysed by epsilon-lactone hydrolase: BP1026B_I2902.
* epsilon-Caprolactone <=> 6-Hydroxyhexanoic acid. epsilon-Caprolactone + H2O <=> 6-Hydroxyhexanoic acid (R03751, EC 3.1.1.17, 3.1.1.83). Catalysed by gluconolactonase: BP1026B_II0036; epsilon-lactone hydrolase: BP1026B_I2902.
* N-Succinyl-LL-2,6-diaminoheptanedioate <=> LL-2,6-Diaminoheptanedioate. N-Succinyl-LL-2,6-diaminoheptanedioate + H2O <=> Succinate + LL-2,6-Diaminoheptanedioate (R02734, EC 3.5.1.18). Catalysed by succinyl-diaminopimelate desuccinylase: dapE (BP1026B_I1225).
* LL-2,6-Diaminoheptanedioate <=> meso-2,6-Diaminoheptanedioate (R02735, EC 5.1.1.7). Catalysed by diaminopimelate epimerase: dapF (BP1026B_I3304).
* meso-2,6-Diaminoheptanedioate <=> L-Lysine. meso-2,6-Diaminoheptanedioate <=> L-Lysine + CO2 (R00451, EC 4.1.1.20). Catalysed by diaminopimelate decarboxylase: BP1026B_I3018, lysA (BP1026B_I3406), BP1026B_II0332.
* 4-Hydroxy-3-methoxy-benzaldehyde <=> Vanillate. 4-Hydroxy-3-methoxy-benzaldehyde + NAD+ + H2O <=> Vanillate + NADH + H+ (R05699, EC 1.2.1.67). Catalysed by vanillin dehydrogenase: BP1026B_II0859.
* L-Fuculose 1-phosphate <=> (S)-Lactaldehyde + Glycerone phosphate. L-Fuculose 1-phosphate <=> Glycerone phosphate + (S)-Lactaldehyde (R02262, EC 4.1.2.17). Catalysed by L-fuculose-phosphate aldolase: BP1026B_I2602.
* 2-Carboxy-2,5-dihydro-5-oxofuran-2-acetate <=> 3-Carboxy-cis,cis-muconate (R03307, EC 5.5.1.2). Catalysed by 3-carboxy-cis,cis-muconate cycloisomerase: pcaB (BP1026B_II0046).
* 2-Carboxy-2,5-dihydro-5-oxofuran-2-acetate <=> 2-Oxo-2,3-dihydrofuran-5-acetate. 2-Carboxy-2,5-dihydro-5-oxofuran-2-acetate <=> 2-Oxo-2,3-dihydrofuran-5-acetate + CO2 (R03470, EC 4.1.1.44). Catalysed by 4-carboxymuconolactone decarboxylase: BP1026B_I1423, pcaC (BP1026B_II0048), BP1026B_II1029, BP1026B_II2513.
* D-Allose 6-phosphate <=> D-Allulose 6-phosphate (R09030, EC 5.3.1.6). Catalysed by ribose 5-phosphate isomerase B: BP1026B_II0281.
* Geranoyl-CoA <=> 3-(4-Methylpent-3-en-1-yl)pent-2-enedioyl-CoA. ATP + Geranoyl-CoA + HCO3- <=> ADP + Orthophosphate + 3-(4-Methylpent-3-en-1-yl)pent-2-enedioyl-CoA (R03494, EC 6.4.1.5). Catalysed by geranyl-CoA carboxylase alpha subunit: BP1026B_II2187; geranyl-CoA carboxylase beta subunit: BP1026B_II2185.
* 3-(4-Methylpent-3-en-1-yl)pent-2-enedioyl-CoA <=> 3-Hydroxy-3-(4-methylpent-3-en-1-yl)glutaryl-CoA. 3-Hydroxy-3-(4-methylpent-3-en-1-yl)glutaryl-CoA <=> 3-(4-Methylpent-3-en-1-yl)pent-2-enedioyl-CoA + H2O (R03493, EC 4.2.1.57). Catalysed by isohexenylglutaconyl-CoA hydratase: BP1026B_II2188.
* 3-Hydroxy-3-(4-methylpent-3-en-1-yl)glutaryl-CoA <=> 7-Methyl-3-oxo-6-octenoyl-CoA. 3-Hydroxy-3-(4-methylpent-3-en-1-yl)glutaryl-CoA <=> 7-Methyl-3-oxo-6-octenoyl-CoA + Acetate (R08090, EC 4.1.3.4). Catalysed by hydroxymethylglutaryl-CoA lyase: BP1026B_I3173.
* 7-Methyl-3-oxo-6-octenoyl-CoA <=> 5-Methylhex-4-enoyl-CoA + Acetyl-CoA. 7-Methyl-3-oxo-6-octenoyl-CoA + CoA <=> 5-Methylhex-4-enoyl-CoA + Acetyl-CoA (R08091, EC 2.3.1.16). Catalysed by acetyl-CoA acyltransferase: BP1026B_I1361, BP1026B_I2875.
* (2E)-5-Methylhexa-2,4-dienoyl-CoA <=> 3-Hydroxy-5-methylhex-4-enoyl-CoA. (2E)-5-Methylhexa-2,4-dienoyl-CoA + H2O <=> 3-Hydroxy-5-methylhex-4-enoyl-CoA (R08093, EC 4.2.1.17). Catalysed by enoyl-CoA hydratase: paaF; 3-hydroxyacyl-CoA dehydrogenase / enoyl-CoA hydratase / 3-hydroxybutyryl-CoA epimerase: BP1026B_I0065.
* 3-Hydroxy-5-methylhex-4-enoyl-CoA <=> 5-Methyl-3-oxo-4-hexenoyl-CoA. 3-Hydroxy-5-methylhex-4-enoyl-CoA + NAD+ <=> 5-Methyl-3-oxo-4-hexenoyl-CoA + NADH + H+ (R08094, EC 1.1.1.35). Catalysed by 3-hydroxyacyl-CoA dehydrogenase / enoyl-CoA hydratase / 3-hydroxybutyryl-CoA epimerase: BP1026B_I0065.
* 5-Methyl-3-oxo-4-hexenoyl-CoA <=> 3-Methylcrotonyl-CoA. 5-Methyl-3-oxo-4-hexenoyl-CoA + CoA <=> 3-Methylcrotonyl-CoA + Acetyl-CoA (R08095, EC 2.3.1.16). Catalysed by acetyl-CoA acyltransferase: BP1026B_I1361, BP1026B_I2875.
* 4-Hydroxyphenylglyoxylate <=> 4-Hydroxybenzaldehyde. 4-Hydroxyphenylglyoxylate <=> 4-Hydroxybenzaldehyde + CO2 (R02672, EC 4.1.1.7). Catalysed by benzoylformate decarboxylase: BP1026B_I2708.
* 2-Aminoethylphosphonate <=> Phosphonoacetaldehyde. 2-Aminoethylphosphonate + Pyruvate <=> Phosphonoacetaldehyde + L-Alanine (R04152, EC 2.6.1.37). Catalysed by 2-aminoethylphosphonate-pyruvate transaminase: BP1026B_II0373, BP1026B_II0562.
* O-Phospho-L-serine <=> 3-Phosphonooxypyruvate. O-Phospho-L-serine + 2-Oxoglutarate <=> 3-Phosphonooxypyruvate + L-Glutamate (R04173, EC 2.6.1.52). Catalysed by phosphoserine aminotransferase: serC (BP1026B_I0794), BP1026B_I1171.
* 2,3,4,5-Tetrahydrodipicolinate <=> (2S,4S)-4-Hydroxy-2,3,4,5-tetrahydrodipicolinate. 2,3,4,5-Tetrahydrodipicolinate + NAD+ + H2O <=> (2S,4S)-4-Hydroxy-2,3,4,5-tetrahydrodipicolinate + NADH + H+ (R04198, EC 1.17.1.8). Catalysed by 4-hydroxy-tetrahydrodipicolinate reductase: dapB (BP1026B_I0369).
* 2,3,4,5-Tetrahydrodipicolinate <=> (2S,4S)-4-Hydroxy-2,3,4,5-tetrahydrodipicolinate. 2,3,4,5-Tetrahydrodipicolinate + NADP+ + H2O <=> (2S,4S)-4-Hydroxy-2,3,4,5-tetrahydrodipicolinate + NADPH + H+ (R04199, EC 1.17.1.8). Catalysed by 4-hydroxy-tetrahydrodipicolinate reductase: dapB.
* 3-Chloro-cis,cis-muconate <=> Protoanemonin. 3-Chloro-cis,cis-muconate <=> Protoanemonin + Hydrochloric acid + CO2 (R05390, EC 5.5.1.1). Catalysed by muconate cycloisomerase: catB.
* Protoanemonin <=> cis-Acetylacrylate. Protoanemonin + H2O <=> cis-Acetylacrylate (R05510, EC 3.1.1.45). Catalysed by carboxymethylenebutenolidase: BP1026B_I3522, BP1026B_II1894.
* 2,3,4,5-Tetrahydrodipicolinate <=> N-Succinyl-2-L-amino-6-oxoheptanedioate. Succinyl-CoA + 2,3,4,5-Tetrahydrodipicolinate + H2O <=> CoA + N-Succinyl-2-L-amino-6-oxoheptanedioate (R04365, EC 2.3.1.117). Catalysed by 2,3,4,5-tetrahydropyridine-2,6-dicarboxylate N-succinyltransferase: dapD (BP1026B_I1227).
* N-Succinyl-LL-2,6-diaminoheptanedioate <=> N-Succinyl-2-L-amino-6-oxoheptanedioate. N-Succinyl-LL-2,6-diaminoheptanedioate + 2-Oxoglutarate <=> N-Succinyl-2-L-amino-6-oxoheptanedioate + L-Glutamate (R04475, EC 2.6.1.17). Catalysed by acetylornithine/N-succinyldiaminopimelate aminotransferase: argD (BP1026B_I2613); N-succinyldiaminopimelate aminotransferase: BP1026B_I1229.
* cis-4-Carboxymethylenebut-2-en-4-olide <=> 2-Maleylacetate. cis-4-Carboxymethylenebut-2-en-4-olide + H2O <=> 2-Maleylacetate (R03893, EC 3.1.1.45). Catalysed by carboxymethylenebutenolidase: BP1026B_I3522, BP1026B_II1894.
* Chloroacetaldehyde <=> Chloroacetic acid. Chloroacetaldehyde + NAD+ + H2O <=> Chloroacetic acid + NADH + H+ (R05286, EC 1.2.1.3). Catalysed by aldehyde dehydrogenase (NAD+): BP1026B_I1487, BP1026B_I2519.
* Chloroacetic acid <=> Glycolate. Chloroacetic acid + H2O <=> Glycolate + Hydrochloric acid (R05287, EC 3.8.1.2, 3.8.1.3). Catalysed by 2-haloacid dehalogenase: BP1026B_I0229, BP1026B_I1205, BP1026B_II2005; haloacetate dehalogenase: BP1026B_I3178.
* 4-Methylmuconolactone <=> 3-Methyl-cis,cis-hexadienedioate (R05300, EC 5.5.1.1). Catalysed by muconate cycloisomerase: catB.
* trans-3-Chloro-2-propene-1-ol <=> trans-3-Chloroallyl aldehyde. trans-3-Chloro-2-propene-1-ol + NAD+ <=> trans-3-Chloroallyl aldehyde + NADH + H+ (R05233, EC 1.1.1.1). Catalysed by S-(hydroxymethyl)glutathione dehydrogenase / alcohol dehydrogenase: flhA; alcohol dehydrogenase, propanol-preferring: BP1026B_II2057, adhA.
* trans-3-Chloroallyl aldehyde <=> trans-3-Chloroacrylic acid. trans-3-Chloroallyl aldehyde + H2O <=> trans-3-Chloroacrylic acid + 2 H+ (R05237, EC 1.2.1.3). Catalysed by aldehyde dehydrogenase (NAD+): BP1026B_I1487, BP1026B_I2519.
* cis-3-Chloro-2-propene-1-ol <=> cis-3-Chloroallyl aldehyde. cis-3-Chloro-2-propene-1-ol + NAD+ <=> cis-3-Chloroallyl aldehyde + NADH + H+ (R05234, EC 1.1.1.1). Catalysed by S-(hydroxymethyl)glutathione dehydrogenase / alcohol dehydrogenase: flhA; alcohol dehydrogenase, propanol-preferring: BP1026B_II2057, adhA.
* cis-3-Chloroallyl aldehyde <=> cis-3-Chloroacrylic acid. cis-3-Chloroallyl aldehyde + H2O <=> cis-3-Chloroacrylic acid + 2 H+ (R05238, EC 1.2.1.3). Catalysed by aldehyde dehydrogenase (NAD+): BP1026B_I1487, BP1026B_I2519.
* Phenylacetaldehyde <=> Phenylacetic acid. Phenylacetaldehyde + NAD+ + H2O <=> Phenylacetic acid + NADH + H+ (R02536, EC 1.2.1.39). Catalysed by phenylacetaldehyde dehydrogenase: BP1026B_I0053, feaB (BP1026B_II0953).
* Benzoylacetyl-CoA <=> Benzoyl-CoA. Benzoylacetyl-CoA + CoA <=> Benzoyl-CoA + Acetyl-CoA (R05506, EC 2.3.1.16). Catalysed by acetyl-CoA acyltransferase: BP1026B_I1361, BP1026B_I2875.
* 3-(3-Hydroxyphenyl)propanoic acid <=> 3-(2,3-Dihydroxyphenyl)propanoate. 3-(3-Hydroxyphenyl)propanoic acid + Oxygen + NADH + H+ <=> 3-(2,3-Dihydroxyphenyl)propanoate + H2O + NAD+ (R06786, EC 1.14.13.127). Catalysed by 3-(3-hydroxy-phenyl)propionate hydroxylase: BP1026B_I0573.
* Phenylpropanoate <=> cis-3-(Carboxy-ethyl)-3,5-cyclo-hexadiene-1,2-diol. Phenylpropanoate + Oxygen + NADH + H+ <=> cis-3-(Carboxy-ethyl)-3,5-cyclo-hexadiene-1,2-diol + NAD+ (R06782, EC 1.14.12.19). Catalysed by 3-phenylpropionate/trans-cinnamate dioxygenase ferredoxin reductase component: BP1026B_II0993.
* 4-Chlorocatechol <=> 3-Chloro-cis,cis-muconate. 4-Chlorocatechol + Oxygen <=> 3-Chloro-cis,cis-muconate (R04258, EC 1.13.11.1). Catalysed by catechol 1,2-dioxygenase: catA.
* cis-2-Chloro-4-carboxymethylenebut-2-en-1,4-olide <=> 2-Chloromaleylacetate. cis-2-Chloro-4-carboxymethylenebut-2-en-1,4-olide + H2O <=> 2-Chloromaleylacetate (R05511, EC 3.1.1.45). Catalysed by carboxymethylenebutenolidase: BP1026B_I3522, BP1026B_II1894.
* trans-4-Carboxymethylenebut-2-en-4-olide <=> 2-Maleylacetate. trans-4-Carboxymethylenebut-2-en-4-olide + H2O <=> 2-Maleylacetate (R06838, EC 3.1.1.45). Catalysed by carboxymethylenebutenolidase: BP1026B_I3522, BP1026B_II1894.
* Biuret <=> Urea-1-carboxylate. Biuret + H2O <=> Urea-1-carboxylate + Ammonia (R05563, EC 3.5.1.84). Catalysed by biuret amidohydrolase: BP1026B_II2048.
* D-Mannonate <=> 2-Dehydro-3-deoxy-D-gluconate. D-Mannonate <=> 2-Dehydro-3-deoxy-D-gluconate + H2O (R05606, EC 4.2.1.8). Catalysed by mannonate dehydratase: rspA (BP1026B_II1568).
* Ferulate <=> Feruloyl-CoA. Ferulate + CoA + ATP <=> Feruloyl-CoA + Products of ATP breakdown (R05744, EC 6.2.1.34). Catalysed by trans-feruloyl-CoA synthase: BP1026B_I3675, BP1026B_II0858.
* N-Cyclohexylformamide <=> Cyclohexyl isocyanide. N-Cyclohexylformamide <=> Cyclohexyl isocyanide + H2O (R05771, EC 4.2.1.103). Catalysed by cyclohexyl-isocyanide hydratase: BP1026B_II1996.
* (4S,7R)-4-Isopropenyl-7-methyl-2-oxo-oxepanone <=> (3S)-6-Hydroxy-3-isopropenyl-heptanoate. (4S,7R)-4-Isopropenyl-7-methyl-2-oxo-oxepanone + H2O <=> (3S)-6-Hydroxy-3-isopropenyl-heptanoate (R06392, EC 3.1.1.83). Catalysed by epsilon-lactone hydrolase: BP1026B_I2902.
* 2,5-Dichloro-carboxymethylenebut-2-en-4-olide <=> 2,5-Dichloro-4-oxohex-2-enedioate. 2,5-Dichloro-carboxymethylenebut-2-en-4-olide + H2O <=> 2,5-Dichloro-4-oxohex-2-enedioate (R06835, EC 3.1.1.45). Catalysed by carboxymethylenebutenolidase: BP1026B_I3522, BP1026B_II1894.
* 4-Hydroxyphenacyl alcohol <=> 4-Hydroxybenzoate. 4-Hydroxyphenacyl alcohol + Oxygen <=> 4-Hydroxybenzoate + Formate (R01305, EC 1.13.11.41). Catalysed by 2,4'-dihydroxyacetophenone dioxygenase: BP1026B_II0812.
* 1-Hydroxymethylnaphthalene <=> 1-Naphthaldehyde. 1-Hydroxymethylnaphthalene + NAD+ <=> 1-Naphthaldehyde + NADH + H+ (R06917, EC 1.1.1.1). Catalysed by S-(hydroxymethyl)glutathione dehydrogenase / alcohol dehydrogenase: flhA; alcohol dehydrogenase, propanol-preferring: BP1026B_II2057, adhA.
* (2-Naphthyl)methanol <=> 2-Naphthaldehyde. (2-Naphthyl)methanol + NAD+ <=> 2-Naphthaldehyde + NADH + H+ (R06927, EC 1.1.1.1). Catalysed by S-(hydroxymethyl)glutathione dehydrogenase / alcohol dehydrogenase: flhA; alcohol dehydrogenase, propanol-preferring: BP1026B_II2057, adhA.
* 2-Phenylacetamide <=> Phenylacetic acid. 2-Phenylacetamide + H2O <=> Phenylacetic acid + Ammonia (R02540, EC 3.5.1.4). Catalysed by amidase: BP1026B_I2373, BP1026B_I3521, BP1026B_II0999, BP1026B_II2485.
* alpha-Oxo-benzeneacetic acid <=> Benzaldehyde. alpha-Oxo-benzeneacetic acid <=> Benzaldehyde + CO2 (R01764, EC 4.1.1.7). Catalysed by benzoylformate decarboxylase: BP1026B_I2708.
* Benzamide <=> Benzoate. Benzamide + H2O <=> Benzoate + Ammonia (R05590, EC 3.5.1.4). Catalysed by amidase: BP1026B_I2373, BP1026B_I3521, BP1026B_II0999, BP1026B_II2485.
* 2-Fluorobenzoate <=> 2-Fluorocyclohexadiene-cis,cis-1,2-diol-1-carboxylate. 2-Fluorobenzoate + NADH + H+ + Oxygen <=> 2-Fluorocyclohexadiene-cis,cis-1,2-diol-1-carboxylate + NAD+ (R08100, EC 1.14.12.10). Catalysed by benzoate/toluate 1,2-dioxygenase subunit alpha: benA; benzoate/toluate 1,2-dioxygenase subunit beta: benB; benzoate/toluate 1,2-dioxygenase reductase component: benC.
* 2-Fluorobenzoate <=> 6-Fluorocyclohexadiene-cis,cis-1,2-diol-1-carboxylate. 2-Fluorobenzoate + NADH + H+ + Oxygen <=> 6-Fluorocyclohexadiene-cis,cis-1,2-diol-1-carboxylate + NAD+ (R08101, EC 1.14.12.10). Catalysed by benzoate/toluate 1,2-dioxygenase subunit alpha: benA; benzoate/toluate 1,2-dioxygenase subunit beta: benB; benzoate/toluate 1,2-dioxygenase reductase component: benC.
* 3-Fluorocatechol <=> 2-Fluoro-cis,cis-muconate. 3-Fluorocatechol + Oxygen <=> 2-Fluoro-cis,cis-muconate (R08114, EC 1.13.11.1). Catalysed by catechol 1,2-dioxygenase: catA.
* 5-Fluoromuconolactone <=> 2-Maleylacetate. 5-Fluoromuconolactone + H2O <=> 2-Maleylacetate + Hydrofluoric acid (R08120, EC 3.1.1.45). Catalysed by carboxymethylenebutenolidase: BP1026B_I3522, BP1026B_II1894.
* 4-Fluorocatechol <=> 3-Fluoro-cis,cis-muconate. 4-Fluorocatechol + Oxygen <=> 3-Fluoro-cis,cis-muconate (R08115, EC 1.13.11.1). Catalysed by catechol 1,2-dioxygenase: catA.
* 3-Fluoro-cis,cis-muconate <=> 4-Fluoromuconolactone (R08116, EC 5.5.1.1). Catalysed by muconate cycloisomerase: catB.
* 4-Fluoromuconolactone <=> 2-Maleylacetate. 4-Fluoromuconolactone + H2O <=> 2-Maleylacetate + Hydrofluoric acid (R08121, EC 3.1.1.45). Catalysed by carboxymethylenebutenolidase: BP1026B_I3522, BP1026B_II1894.
* 3-Fluorobenzoate <=> 3-Fluorocyclohexadiene-cis,cis-1,2-diol-1-carboxylate. 3-Fluorobenzoate + NADH + Oxygen + H+ <=> 3-Fluorocyclohexadiene-cis,cis-1,2-diol-1-carboxylate + NAD+ (R08108, EC 1.14.12.10). Catalysed by benzoate/toluate 1,2-dioxygenase subunit alpha: benA; benzoate/toluate 1,2-dioxygenase subunit beta: benB; benzoate/toluate 1,2-dioxygenase reductase component: benC.
* 3-Fluorocyclohexadiene-cis,cis-1,2-diol-1-carboxylate <=> 3-Fluorocatechol. 3-Fluorocyclohexadiene-cis,cis-1,2-diol-1-carboxylate + NAD+ <=> 3-Fluorocatechol + NADH + CO2 + H+ (R08111, EC 1.3.1.25). Catalysed by dihydroxycyclohexadiene carboxylate dehydrogenase: benD.
* 3-Fluorobenzoate <=> 5-Fluorocyclohexadiene-cis,cis-1,2-diol-1-carboxylate. 3-Fluorobenzoate + NADH + H+ + Oxygen <=> 5-Fluorocyclohexadiene-cis,cis-1,2-diol-1-carboxylate + NAD+ (R08109, EC 1.14.12.10). Catalysed by benzoate/toluate 1,2-dioxygenase subunit alpha: benA; benzoate/toluate 1,2-dioxygenase subunit beta: benB; benzoate/toluate 1,2-dioxygenase reductase component: benC.
* 5-Fluorocyclohexadiene-cis,cis-1,2-diol-1-carboxylate <=> 4-Fluorocatechol. 5-Fluorocyclohexadiene-cis,cis-1,2-diol-1-carboxylate + NAD+ <=> 4-Fluorocatechol + NADH + CO2 + H+ (R08112, EC 1.3.1.25). Catalysed by dihydroxycyclohexadiene carboxylate dehydrogenase: benD.
* 4-Fluorobenzoate <=> 4-Fluorocyclohexadiene-cis,cis-1,2-diol-1-carboxylate. 4-Fluorobenzoate + NADH + H+ + Oxygen <=> 4-Fluorocyclohexadiene-cis,cis-1,2-diol-1-carboxylate + NAD+ (R08110, EC 1.14.12.10). Catalysed by benzoate/toluate 1,2-dioxygenase subunit alpha: benA; benzoate/toluate 1,2-dioxygenase subunit beta: benB; benzoate/toluate 1,2-dioxygenase reductase component: benC.
* 4-Fluorocyclohexadiene-cis,cis-1,2-diol-1-carboxylate <=> 4-Fluorocatechol. 4-Fluorocyclohexadiene-cis,cis-1,2-diol-1-carboxylate + NAD+ <=> 4-Fluorocatechol + NADH + CO2 + H+ (R08113, EC 1.3.1.25). Catalysed by dihydroxycyclohexadiene carboxylate dehydrogenase: benD.
* L-Fucono-1,5-lactone <=> L-Fuconate. L-Fucono-1,5-lactone + H2O <=> L-Fuconate (R10689, EC 3.1.1.120). Catalysed by L-fucono-1,5-lactonase: BP1026B_II0869.
* 2-Dehydro-3-deoxy-L-fuconate <=> 2,4-Diketo-3-deoxy-L-fuconate. 2-Dehydro-3-deoxy-L-fuconate + NAD+ <=> 2,4-Diketo-3-deoxy-L-fuconate + NADH + H+ (R10690, EC 1.1.1.434). Catalysed by 2-dehydro-3-deoxy-L-fuconate 4-dehydrogenase: BP1026B_II0870.
* Tetrachlorocatechol <=> Tetrachloro-cis,cis-muconate. Tetrachlorocatechol + Oxygen <=> Tetrachloro-cis,cis-muconate (R09134, EC 1.13.11.1). Catalysed by catechol 1,2-dioxygenase: catA.
* 2,3,5-Trichlorodienelactone <=> 2,3,5-Trichloromaleylacetate. 2,3,5-Trichlorodienelactone + H2O <=> 2,3,5-Trichloromaleylacetate (R09136, EC 3.1.1.45). Catalysed by carboxymethylenebutenolidase: BP1026B_I3522, BP1026B_II1894.
* 3-Chloro-2-methyldienelactone <=> 3-Chloro-2-methylmaleylacetate. 3-Chloro-2-methyldienelactone + H2O <=> 3-Chloro-2-methylmaleylacetate (R09220, EC 3.1.1.45). Catalysed by carboxymethylenebutenolidase: BP1026B_I3522, BP1026B_II1894.
* 2-Chloro-5-methyl-cis-dienelactone <=> 2-Chloro-5-methylmaleylacetate. 2-Chloro-5-methyl-cis-dienelactone + H2O <=> 2-Chloro-5-methylmaleylacetate (R09222, EC 3.1.1.45). Catalysed by carboxymethylenebutenolidase: BP1026B_I3522, BP1026B_II1894.
* Ethanol <=> Acetaldehyde. Ethanol + Ubiquinone <=> Acetaldehyde + Ubiquinol (R09479, EC 1.1.5.5). Catalysed by alcohol dehydrogenase (quinone), cytochrome c subunit: BP1026B_I2801.
* 1D-chiro-Inositol <=> 1-Keto-D-chiro-inositol. 1D-chiro-Inositol + NAD+ <=> 1-Keto-D-chiro-inositol + NADH + H+ (R09951, EC 1.1.1.369). Catalysed by myo-inositol 2-dehydrogenase / D-chiro-inositol 1-dehydrogenase: BP1026B_I1957, BP1026B_I1958.
* Methanesulfonic acid <=> Sulfite. Methanesulfonic acid + Reduced FMN + Oxygen <=> FMN + Sulfite + H2O + Formaldehyde (R10206, EC 1.14.14.34, 1.14.14.5). Catalysed by FMN reductase: BP1026B_II1519; alkanesulfonate monooxygenase: ssuD (BP1026B_I1818).
* beta-L-Fucopyranose <=> L-Fucono-1,5-lactone. beta-L-Fucopyranose + NADP+ <=> L-Fucono-1,5-lactone + NADPH + H+ (R13105, EC 1.1.1.435). Catalysed by L-fucose dehydrogenase: BP1026B_II0872.
* 3,24-Dioxocholest-4-en-26-oyl-CoA <=> 3-Oxochol-4-en-24-oyl-CoA. 3,24-Dioxocholest-4-en-26-oyl-CoA + CoA <=> 3-Oxochol-4-en-24-oyl-CoA + Propanoyl-CoA (R13467, EC 2.3.1.16). Catalysed by acetyl-CoA acyltransferase: BP1026B_I1361, BP1026B_I2875.
* 3,22-Dioxochol-4-en-24-oyl-CoA <=> 3-Oxopregnene-20-carboxyl-CoA. 3,22-Dioxochol-4-en-24-oyl-CoA + CoA <=> 3-Oxopregnene-20-carboxyl-CoA + Acetyl-CoA (R13471, EC 2.3.1.16). Catalysed by acetyl-CoA acyltransferase: BP1026B_I1361, BP1026B_I2875.
* 3-[(3aS,4S,5R,7aS)-5-Hydroxy-7a-methyl-1-oxooctahydro-1H-inden-4-yl]-3-oxopropanoyl-CoA <=> (3aS,4S,5R,7aS)-5-Hydroxy-7a-methyl-1-oxooctahydro-1H-indene-4-carboxyl-CoA + Acetyl-CoA. 3-[(3aS,4S,5R,7aS)-5-Hydroxy-7a-methyl-1-oxooctahydro-1H-inden-4-yl]-3-oxopropanoyl-CoA + CoA <=> (3aS,4S,5R,7aS)-5-Hydroxy-7a-methyl-1-oxooctahydro-1H-indene-4-carboxyl-CoA + Acetyl-CoA (R13479, EC 2.3.1.16). Catalysed by acetyl-CoA acyltransferase: BP1026B_I1361, BP1026B_I2875.
* 9-Carboxy-6-methyl-3,7-dioxononanoyl-CoA <=> 7-Carboxy-4-methyl-5-oxoheptanoyl-CoA. 9-Carboxy-6-methyl-3,7-dioxononanoyl-CoA + CoA <=> 7-Carboxy-4-methyl-5-oxoheptanoyl-CoA + Acetyl-CoA (R13483, EC 2.3.1.16). Catalysed by acetyl-CoA acyltransferase: BP1026B_I1361, BP1026B_I2875.
* Guanidine <=> Carboxyguanidine. ATP + Guanidine + HCO3- <=> ADP + Orthophosphate + Carboxyguanidine (R13626, EC 6.3.4.26). Catalysed by urea/guanidine carboxylase: BP1026B_II0218.

Other genes on the map:
* BP1026B_I0066: alpha-methylacyl-CoA racemase [K01796; EC 5.1.99.4]
* BP1026B_II0690: luciferase-like monooxygenase [K17228; EC 1.14.14.35]
* BP1026B_II0857: p-hydroxycinnamoyl CoA hydratase/lyase [K18383; EC 4.1.2.61]
* BP1026B_II1936: hypothetical protein [K26933; EC 4.2.99.25]
* BP1026B_II0873: putative alternative L-fucose mutarotase [K29028; EC 5.1.3.29]

Modules complete in this genome:
* Pentose phosphate pathway (Pentose phosphate cycle) (M00004)
* Pentose phosphate pathway, oxidative phase, glucose-6P => ribulose-5P (M00006)
* Pentose phosphate pathway, non-oxidative phase, fructose-6P => ribose-5P (M00007)
* Entner-Doudoroff pathway, glucose-6P => glyceraldehyde-3P + pyruvate (M00008)
* Assimilatory sulfate reduction, sulfate => H2S (M00176)
* Homoprotocatechuate degradation, homoprotocatechuate => 2-oxohept-3-enedioate (M00533)
* Assimilatory nitrate reduction, nitrate => ammonia (M00531)
* Dissimilatory nitrate reduction, nitrate => ammonia (M00530)
* Benzoate degradation, benzoate => catechol / methylbenzoate => methylcatechol (M00551)
* Catechol ortho-cleavage, catechol => 3-oxoadipate (M00568)
* Phosphate acetyltransferase-acetate kinase pathway, acetyl-CoA => acetate (M00579)
* CAM (Crassulacean acid metabolism), dark (M00168)
* Methylcitrate cycle (M00982)
